# Microbial metabolism in diverse environments - Borreliella americana
KEGG pathway bame01120
Organism: Borreliella americana (Prokaryotes > Bacteria > Spirochaetota > Borreliella)
Genes are placed on KEGG's reference pathway by orthology. The organism may not use every step.
Class: Pathway map

[Pentose phosphate pathway, oxidative phase, glucose-6P => ribulose-5P (module M00006, complete in this genome)]
(1) beta-D-Glucose 6-phosphate <=> D-Glucono-1,5-lactone 6-phosphate. beta-D-Glucose 6-phosphate + NADP+ <=> D-Glucono-1,5-lactone 6-phosphate + NADPH + H+ (R02736, EC 1.1.1.363, 1.1.1.49). Catalysed by glucose-6-phosphate 1-dehydrogenase: zwf (QIA01_03200). Alternatively: beta-D-Glucose 6-phosphate + NAD+ <=> D-Glucono-1,5-lactone 6-phosphate + NADH + H+ (R10907, EC 1.1.1.363). Catalysed by glucose-6-phosphate 1-dehydrogenase: zwf.
(2) D-Glucono-1,5-lactone 6-phosphate <=> 6-Phospho-D-gluconate. D-Glucono-1,5-lactone 6-phosphate + H2O <=> 6-Phospho-D-gluconate (R02035, EC 3.1.1.31). Catalysed by 6-phosphogluconolactonase: pgl (QIA01_01100).
(3) 6-Phospho-D-gluconate <=> D-Ribulose 5-phosphate. 6-Phospho-D-gluconate + NADP+ <=> D-Ribulose 5-phosphate + CO2 + NADPH + H+ (R01528, EC 1.1.1.44). Catalysed by 6-phosphogluconate dehydrogenase: gnd (QIA01_02785). Alternatively: 6-Phospho-D-gluconate + NAD+ <=> D-Ribulose 5-phosphate + CO2 + NADH + H+ (R10221, EC 1.1.1.343). Catalysed by 6-phosphogluconate dehydrogenase: gnd.

[Phosphate acetyltransferase-acetate kinase pathway, acetyl-CoA => acetate (module M00579, complete in this genome)]
(1) Acetyl-CoA <=> Acetyl phosphate. Acetyl-CoA + Orthophosphate <=> CoA + Acetyl phosphate (R00230, EC 2.3.1.8). Catalysed by phosphate acetyltransferase: pta (QIA01_02930).
(2) Acetyl phosphate <=> Acetate. ATP + Acetate <=> ADP + Acetyl phosphate (R00315, EC 2.7.2.1). Catalysed by acetate kinase: QIA01_03120.

[Pentose phosphate pathway (Pentose phosphate cycle) (module M00004, partly present)]
(1) beta-D-Glucose 6-phosphate <=> D-Glucono-1,5-lactone 6-phosphate. Reaction R02736 (zwf), as in step 1 of module M00006. Alternatively: Reaction R10907 (zwf), as in step 1 of module M00006.
(2) D-Glucono-1,5-lactone 6-phosphate <=> 6-Phospho-D-gluconate. Reaction R02035 (pgl), as in step 2 of module M00006.
(3) 6-Phospho-D-gluconate <=> D-Ribulose 5-phosphate. Reaction R01528 (gnd), as in step 3 of module M00006. Alternatively: Reaction R10221 (gnd), as in step 3 of module M00006.
(4) D-Ribulose 5-phosphate <=> D-Xylulose 5-phosphate. Reaction R01529. No gene is listed for this step.
(5) From the product of step 3: D-Ribulose 5-phosphate <=> D-Ribose 5-phosphate. D-Ribose 5-phosphate <=> D-Ribulose 5-phosphate (R01056, EC 5.3.1.6). Catalysed by ribose 5-phosphate isomerase A: rpiA (QIA01_03305).
(6) D-Ribose 5-phosphate + D-Xylulose 5-phosphate <=> Sedoheptulose 7-phosphate + D-Glyceraldehyde 3-phosphate. Reaction R01641. No gene is listed for this step.
(7) Sedoheptulose 7-phosphate + D-Glyceraldehyde 3-phosphate <=> D-Erythrose 4-phosphate + D-Fructose 6-phosphate. Reaction R08575. No gene is listed for this step.
(8) D-Erythrose 4-phosphate + D-Xylulose 5-phosphate <=> D-Fructose 6-phosphate + D-Glyceraldehyde 3-phosphate. Reaction R01067. No gene is listed for this step.
(9) D-Fructose 6-phosphate <=> alpha-D-Glucose 6-phosphate. alpha-D-Glucose 6-phosphate <=> D-Fructose 6-phosphate (R13199, EC 5.3.1.9). Catalysed by glucose-6-phosphate isomerase: QIA01_03675.
(10) alpha-D-Glucose 6-phosphate <=> beta-D-Glucose 6-phosphate (R02739, EC 5.3.1.9). Catalysed by glucose-6-phosphate isomerase: QIA01_03675.

[Formaldehyde assimilation, ribulose monophosphate pathway (module M00345, partly present)]
(1) D-Ribulose 5-phosphate + Formaldehyde <=> D-arabino-Hex-3-ulose 6-phosphate. Reaction R05338. No gene is listed for this step.
(2) D-arabino-Hex-3-ulose 6-phosphate <=> D-Fructose 6-phosphate. Reaction R05339. No gene is listed for this step.
(3) D-Fructose 6-phosphate <=> D-Fructose 1,6-bisphosphate. ATP + D-Fructose 6-phosphate <=> ADP + D-Fructose 1,6-bisphosphate (R00756, EC 2.7.1.11). Catalysed by 6-phosphofructokinase 1: QIA01_03660.
(4) D-Fructose 1,6-bisphosphate <=> D-Glyceraldehyde 3-phosphate. D-Fructose 1,6-bisphosphate <=> Glycerone phosphate + D-Glyceraldehyde 3-phosphate (R01068, EC 4.1.2.13). Catalysed by fructose-bisphosphate aldolase, class II: fbaA (QIA01_02195).

[Further reactions]
* Acetoacetyl-CoA <=> Acetyl-CoA. 2 Acetyl-CoA <=> CoA + Acetoacetyl-CoA (R00238, EC 2.3.1.9). Catalysed by acetyl-CoA C-acetyltransferase: QIA01_00535.
* 3-Phospho-D-glycerate <=> 3-Phospho-D-glyceroyl phosphate. ATP + 3-Phospho-D-glycerate <=> ADP + 3-Phospho-D-glyceroyl phosphate (R01512, EC 2.7.2.3). Catalysed by phosphoglycerate kinase: QIA01_00275.
* 3-Phospho-D-glyceroyl phosphate <=> D-Glyceraldehyde 3-phosphate. D-Glyceraldehyde 3-phosphate + Orthophosphate + NAD+ <=> 3-Phospho-D-glyceroyl phosphate + NADH + H+ (R01061, EC 1.2.1.12). Catalysed by glyceraldehyde 3-phosphate dehydrogenase (phosphorylating): gap (QIA01_00280).
* D-Glyceraldehyde 3-phosphate <=> Glycerone phosphate (R01015, EC 5.3.1.1). Catalysed by triosephosphate isomerase (TIM): tpiA (QIA01_00270).
* D-Erythrose 4-phosphate + Glycerone phosphate <=> Sedoheptulose 1,7-bisphosphate. Sedoheptulose 1,7-bisphosphate <=> Glycerone phosphate + D-Erythrose 4-phosphate (R01829, EC 4.1.2.13). Catalysed by fructose-bisphosphate aldolase, class II: fbaA.
* Glycine <=> L-Serine. 5,10-Methylenetetrahydrofolate + Glycine + H2O <=> Tetrahydrofolate + L-Serine (R00945, EC 2.1.2.1). Catalysed by glycine hydroxymethyltransferase: glyA (QIA01_02990).
* 2-Phospho-D-glycerate <=> Phosphoenolpyruvate. 2-Phospho-D-glycerate <=> Phosphoenolpyruvate + H2O (R00658, EC 4.2.1.11). Catalysed by enolase 1/2/3: eno (QIA01_01650).
* 10-Formyltetrahydrofolate <=> 5,10-Methenyltetrahydrofolate. 5,10-Methenyltetrahydrofolate + H2O <=> 10-Formyltetrahydrofolate + H+ (R01655, EC 3.5.4.9). Catalysed by methylenetetrahydrofolate dehydrogenase (NADP+) / methenyltetrahydrofolate cyclohydrolase: QIA01_00130.
* 5,10-Methenyltetrahydrofolate <=> 5,10-Methylenetetrahydrofolate. 5,10-Methylenetetrahydrofolate + NADP+ <=> 5,10-Methenyltetrahydrofolate + NADPH (R01220, EC 1.5.1.5). Catalysed by methylenetetrahydrofolate dehydrogenase (NADP+) / methenyltetrahydrofolate cyclohydrolase: QIA01_00130.
* Pyruvate <=> Phosphoenolpyruvate. ATP + Pyruvate <=> ADP + Phosphoenolpyruvate (R00200, EC 2.7.1.40). Catalysed by pyruvate kinase: pyk (QIA01_01705).
* L-Glutamate <=> L-Glutamyl-tRNA(Glu). tRNA(Glu) + L-Glutamate + ATP <=> L-Glutamyl-tRNA(Glu) + Diphosphate + AMP (R05578, EC 6.1.1.17). Catalysed by glutamyl-tRNA synthetase: gltX (QIA01_01815).
* Glycerone phosphate <=> Methylglyoxal. Glycerone phosphate <=> Methylglyoxal + Orthophosphate (R01016, EC 4.2.3.3). Catalysed by methylglyoxal synthase: mgsA (QIA01_01775).
* D-Fructose 6-phosphate <=> D-Fructose 1,6-bisphosphate. Diphosphate + D-Fructose 6-phosphate <=> Orthophosphate + D-Fructose 1,6-bisphosphate (R00764, EC 2.7.1.90). Catalysed by diphosphate-dependent phosphofructokinase: QIA01_00100.
* D-Ribose 5-phosphate <=> 5-Phospho-alpha-D-ribose 1-diphosphate. ATP + D-Ribose 5-phosphate <=> AMP + 5-Phospho-alpha-D-ribose 1-diphosphate (R01049, EC 2.7.6.1). Catalysed by ribose-phosphate pyrophosphokinase: QIA01_02700.
* L-Serine <=> 5,10-Methylenetetrahydromethanopterin. L-Serine + 5,6,7,8-Tetrahydromethanopterin <=> 5,10-Methylenetetrahydromethanopterin + Glycine + H2O (R09099, EC 2.1.2.1). Catalysed by glycine hydroxymethyltransferase: glyA.
* 2-Phospho-D-glycerate <=> 3-Phospho-D-glycerate (R01518, EC 5.4.2.11). Catalysed by 2,3-bisphosphoglycerate-dependent phosphoglycerate mutase: gpmA (QIA01_03310).
* alpha-D-Glucose 6-phosphate <=> beta-D-Fructose 6-phosphate (R02740, EC 5.3.1.9). Catalysed by glucose-6-phosphate isomerase: QIA01_03675.
* 3'-Phosphoadenylyl sulfate <=> Adenylyl sulfate. 3'-Phosphoadenylyl sulfate + H2O <=> Adenylyl sulfate + Orthophosphate (R00508, EC 3.1.3.7). Catalysed by bifunctional oligoribonuclease and PAP phosphatase NrnA: QIA01_03100.
* Hydrogen sulfide <=> Sulfur. Hydrogen sulfide + NAD+ <=> Sulfur + NADH + H+ (R10419, EC 1.8.1.18). Catalysed by CoA-dependent NAD(P)H sulfur oxidoreductase: QIA01_03665.
* Hydrogen sulfide <=> Sulfur. Hydrogen sulfide + NADP+ <=> Sulfur + NADPH + H+ (R10438, EC 1.8.1.18). Catalysed by CoA-dependent NAD(P)H sulfur oxidoreductase: QIA01_03665.
* D-Glucose 1-phosphate <=> UDP-glucose. UTP + D-Glucose 1-phosphate <=> Diphosphate + UDP-glucose (R00289, EC 2.7.7.9). Catalysed by UTP--glucose-1-phosphate uridylyltransferase: QIA01_00015, QIA01_01020.
* D-Fructose 1-phosphate <=> Glycerone phosphate. D-Fructose 1-phosphate <=> Glycerone phosphate + D-Glyceraldehyde (R02568, EC 4.1.2.13). Catalysed by fructose-bisphosphate aldolase, class II: fbaA.
* Benzoyl phosphate <=> Benzoate. Benzoyl phosphate + H2O <=> Benzoate + Orthophosphate (R01421, EC 3.6.1.7). Catalysed by acylphosphatase: QIA01_04260.
* (S)-Lactate <=> Pyruvate. (S)-Lactate + NAD+ <=> Pyruvate + NADH + H+ (R00703, EC 1.1.1.27). Catalysed by L-lactate dehydrogenase: QIA01_00425.
* D-Fructose <=> D-Fructose 1-phosphate. Protein N(pi)-phospho-L-histidine + D-Fructose <=> Protein histidine + D-Fructose 1-phosphate (R03232, EC 2.7.1.202). Catalysed by fructose PTS system EIIBC or EIIC component: QIA01_02000, QIA01_03160.

[Modules complete in this genome]
* Pentose phosphate pathway, oxidative phase, glucose-6P => ribulose-5P (M00006)
* Phosphate acetyltransferase-acetate kinase pathway, acetyl-CoA => acetate (M00579)
* Sulfur reduction, sulfur => sulfide (M00986)
